NT5051 (franciscozorrilla/melanie_screen_GEMs): Vitamins and Cofactor Biosynthesis
Organism: an organism or community that the file does not name
4 reactions and 2 genes.
The model file names no subsystems; reactions are grouped by the subsystem or pathway that their identifiers have in BiGG, VMH, KEGG or MetaCyc, so a group may be only a fragment of its pathway.

1. Hydroxymethylpyrimidine kinase (CTP)
   4-Amino-5-hydroxymethyl-2-methylpyrimidine + CTP -> 4-Amino-2-methyl-5-phosphomethylpyrimidine + CDP + H+  (cytosol)
   Genes: NZ_JAHOKL010000010_1_44

2. Hydroxymethylpyrimidine kinase (UTP)
   4-Amino-5-hydroxymethyl-2-methylpyrimidine + UTP -> 4-Amino-2-methyl-5-phosphomethylpyrimidine + H+ + UDP  (cytosol)
   Genes: NZ_JAHOKL010000010_1_44

3. Hydroxymethylpyrimidine kinase (GTP)
   4-Amino-5-hydroxymethyl-2-methylpyrimidine + GTP -> 4-Amino-2-methyl-5-phosphomethylpyrimidine + GDP + H+  (cytosol)
   Genes: NZ_JAHOKL010000010_1_44

4. Phosphopantothenate-cysteine ligase, EC 6.3.2.5
   D-4'-Phosphopantothenate + CTP + L-Cysteine -> N-((R)-4-Phosphopantothenoyl)-L-cysteine + CDP + H+ + Phosphate  (cytosol)
   Genes: NZ_JAHOKL010000001_1_63

Genes: NZ_JAHOKL010000010_1_44, NZ_JAHOKL010000001_1_63